One subsystem of AGORA2 Bifidobacterium breve 2L, a genome-scale metabolic model of Bifidobacterium breve 2L, version 2.01: 7 reactions and 9 genes.

1. b-galactosidase, EC 3.2.1.23
   H2O + Lactose -> D-Galactose + D-glucose  (cytosol)
   Genes: B2L_RS03780 or B2L_RS03175 or B2L_RS07750 or B2L_RS04555

2. Galactokinase, EC 2.7.1.6
   ATP + D-Galactose -> ADP + D-galactopyranose 1-phosphate + H+  (cytosol)
   Genes: B2L_RS03610

3. Galactose-1-Phosphate Uridylyltransferase, EC 2.7.7.10, 2.7.7.64
   D-galactopyranose 1-phosphate + H+ + UTP <-> Diphosphate + UDP-D-galactose(2-)  (cytosol)
   Genes: B2L_RS03605

4. UDPglucose 4-Epimerase, EC 5.1.3.2
   UDPglucose <-> UDP-D-galactose(2-)  (cytosol)
   Genes: B2L_RS07370 or B2L_RS04650

5. UDPglucose-Hexose-1-Phosphate Uridylyltransferase, EC 2.7.7.12
   D-galactopyranose 1-phosphate + UDPglucose <-> D-Glucose 1-phosphate + UDP-D-galactose(2-)  (cytosol)

6. UTP-Glucose-1-Phosphate Uridylyltransferase, EC 2.7.7.9
   D-Glucose 1-phosphate + H+ + UTP <-> Diphosphate + UDPglucose  (cytosol)
   Genes: B2L_RS03070

7. Tagatose-bisphosphate aldolase, EC 4.1.2.40
   D-Tagatose 1,6-biphosphate <-> Dihydroxyacetone phosphate + Glyceraldehyde 3-phosphate  (cytosol)

Genes: B2L_RS03610, B2L_RS03605, B2L_RS03070, B2L_RS03780, B2L_RS03175, B2L_RS07750, B2L_RS04555, B2L_RS07370, B2L_RS04650

Subsystem: Galactose metabolism